One subsystem of Bacteroides_40 (cgj-tang/MAMBO_MCMC_run), a genome-scale metabolic model of an organism or community that the file does not name: 7 reactions and 16 genes.
The model file names no subsystems; reactions are grouped by the subsystem or pathway that their identifiers have in BiGG, VMH, KEGG or MetaCyc, so a group may be only a fragment of its pathway.

- ATP + D-Tagatose 6-phosphate <-> ADP + D-Tagatose 1,6-biphosphate in the cytosol_0. ATP:D-tagatose-6-phosphate 1-phosphotransferase (EC 2.7.1.11, 2.7.1.144, 2.7.1.56), encoded by (kb|g.1650.peg.2057) or (kb|g.1650.peg.1849).
- UDP-glucose <-> UDP-galactose in the cytosol_0. UDPglucose 4-epimerase (EC 5.1.3.2), encoded by (kb|g.1650.peg.309) or (kb|g.1650.peg.234) or (kb|g.1650.peg.2047) or (kb|g.1650.peg.229) or (kb|g.1650.peg.121) or (kb|g.1650.peg.537) or (kb|g.1650.peg.552) or (kb|g.1650.peg.3161).
- H2O + Manninotriose -> Galactose + Melibiose in the cytosol_0. rxn03838 (EC 3.2.1.22), encoded by (kb|g.1650.peg.3285) or (kb|g.1650.peg.1807) or (kb|g.1650.peg.1150) or (kb|g.1650.peg.1012) or (kb|g.1650.peg.247).
- ATP + Galactose <-> ADP + D-Galactose 1-phosphate in the cytosol_0. ATP:D-galactose 1-phosphotransferase (EC 2.7.1.6), encoded by kb|g.1650.peg.903.
- H2O + Melibiose <-> D-Glucose + Galactose in the cytosol_0. alpha-D-Glucoside glucohydrolase (EC 3.2.1.22), encoded by (kb|g.1650.peg.3285) or (kb|g.1650.peg.1807) or (kb|g.1650.peg.1150) or (kb|g.1650.peg.1012) or (kb|g.1650.peg.247).
- H2O + Stachyose -> Galactose + Melitose in the cytosol_0. a-galactosidase (stachyose) (EC 3.2.1.22), encoded by (kb|g.1650.peg.3285) or (kb|g.1650.peg.1807) or (kb|g.1650.peg.1150) or (kb|g.1650.peg.1012) or (kb|g.1650.peg.247).
- H2O + Melitose -> Sucrose + Galactose in the cytosol_0. Raffinose galactohydrolase (EC 3.2.1.22), encoded by (kb|g.1650.peg.3285) or (kb|g.1650.peg.1807) or (kb|g.1650.peg.1150) or (kb|g.1650.peg.1012) or (kb|g.1650.peg.247).

Genes: kb|g.1650.peg.903, kb|g.1650.peg.2057, kb|g.1650.peg.1849, kb|g.1650.peg.3285, kb|g.1650.peg.1807, kb|g.1650.peg.1150, kb|g.1650.peg.1012, kb|g.1650.peg.247, kb|g.1650.peg.309, kb|g.1650.peg.234, kb|g.1650.peg.2047, kb|g.1650.peg.229, kb|g.1650.peg.121, kb|g.1650.peg.537, kb|g.1650.peg.552, kb|g.1650.peg.3161

Subsystem: Galactose metabolism